Pathway: Fructose and mannose metabolism - Diaphorobacter sp. MNS-0
KEGG pathway dim00051
Organism: Diaphorobacter sp. MNS-0 (Prokaryotes > Bacteria > Betaproteobacteria > Diaphorobacter)
Derived from the reference map by orthology, which does not show that the pathway is active here.
Only part of this genome's gene assignments is listed here.
Class: Metabolism > Carbohydrate metabolism

[Reactions]
- D-Mannose 6-phosphate <=> D-Mannose 1-phosphate (R01818, EC 5.4.2.8). Catalysed by phosphomannomutase: K2L43_09645.
- D-Fructose 1,6-bisphosphate <=> D-Glyceraldehyde 3-phosphate. D-Fructose 1,6-bisphosphate <=> Glycerone phosphate + D-Glyceraldehyde 3-phosphate (R01068, EC 4.1.2.13). Catalysed by fructose-bisphosphate aldolase, class II: fba (K2L43_17520).
- D-Glyceraldehyde 3-phosphate <=> Glycerone phosphate (R01015, EC 5.3.1.1). Catalysed by triosephosphate isomerase (TIM): tpiA (K2L43_04915).
- D-Fructose 1-phosphate <=> Glycerone phosphate + D-Glyceraldehyde (R02568, EC 4.1.2.13). Catalysed by fructose-bisphosphate aldolase, class II: fba.
